Phenylalanine, tyrosine and tryptophan biosynthesis in Aliivibrio salmonicida
Subsystem of Aliivibrio_salmonicida_A_A25_bc69_testmultiplegenomes (TheMEMOLab/SalmonMicrobialGenomeAtlas_SMGA), a genome-scale metabolic model of Aliivibrio salmonicida. It holds 20 reactions and 18 genes.
The model file names no subsystems; reactions are grouped by the subsystem or pathway that their identifiers have in BiGG, VMH, KEGG or MetaCyc, so a group may be only a fragment of its pathway.

reaction | equation | compartment | EC | gene rule | PMID
R_rxn00490: L arogenate hydro lyase decarboxylating L phenylalanine forming | H+ + L-Arogenate => H2O + CO2 + L-Phenylalanine | cytosol | 4.2.1.51, 4.2.1.91 | Aliivibrio_salmonicida_A_A25_bc69__testmultiplegenomes.RAST.CDS.1478 | -
R_rxn00525: L arogenate NAD plus oxidoreductase | NAD+ + L-Arogenate => CO2 + NADH + L-Tyrosine | cytosol | 1.3.1.43, 1.3.1.79 | Aliivibrio_salmonicida_A_A25_bc69__testmultiplegenomes.RAST.CDS.543 | -
R_rxn01332: Phosphoenolpyruvate D erythrose 4 phosphate C 1 carboxyvinyltransferase phosphate hydrolysing 2 carboxy 2 oxoethyl forming | H2O + Phosphoenolpyruvate + D-Erythrose 4-phosphate => Phosphate + 2-Dehydro-3-deoxy-D-arabino-heptonate 7-phosphate | cytosol | 2.5.1.54, 4.1.2.15 | Aliivibrio_salmonicida_A_A25_bc69__testmultiplegenomes.RAST.CDS.3357 or Aliivibrio_salmonicida_A_A25_bc69__testmultiplegenomes.RAST.CDS.542 or Aliivibrio_salmonicida_A_A25_bc69__testmultiplegenomes.RAST.CDS.1526 | -
R_rxn02212: 2 Dehydro 3 deoxy D arabino heptonate 7 phosphate phosphate lyase cyclyzing | 2-Dehydro-3-deoxy-D-arabino-heptonate 7-phosphate => Phosphate + 3-Dehydroquinate | cytosol | 4.2.3.4 | Aliivibrio_salmonicida_A_A25_bc69__testmultiplegenomes.RAST.CDS.2573 | -
R_rxn02213: 3 Dehydroquinate hydro lyase | 3-Dehydroquinate => H2O + 3-Dehydroshikimate | cytosol | 4.2.1.10 | Aliivibrio_salmonicida_A_A25_bc69__testmultiplegenomes.RAST.CDS.2659 | -
R_rxn01740: Shikimate NADP plus 3 oxidoreductase | NADP+ + Shikimate <=> H+ + NADPH + 3-Dehydroshikimate | cytosol | 1.1.1.25, 1.1.1.282 | Aliivibrio_salmonicida_A_A25_bc69__testmultiplegenomes.RAST.CDS.2804 | -
R_rxn01739: ATP shikimate 3 phosphotransferase | ATP + Shikimate => H+ + ADP + Shikimate 5-phosphate | cytosol | 2.7.1.71 | Aliivibrio_salmonicida_A_A25_bc69__testmultiplegenomes.RAST.CDS.2574 | -
R_rxn02476: Phosphoenolpyruvate 3 phosphoshikimate 5 O 1 carboxyvinyl transferase | Phosphoenolpyruvate + Shikimate 5-phosphate <=> Phosphate + 5-O-(1-Carboxyvinyl)-3-phosphoshikimate | cytosol | 2.5.1.19 | Aliivibrio_salmonicida_A_A25_bc69__testmultiplegenomes.RAST.CDS.543 or Aliivibrio_salmonicida_A_A25_bc69__testmultiplegenomes.RAST.CDS.2038 | -
R_rxn01255: 5 O 1 Carboxyvinyl 3 phosphoshikimate phosphate lyase chorismate forming | 5-O-(1-Carboxyvinyl)-3-phosphoshikimate => Phosphate + Chorismate | cytosol | 4.2.3.5 | Aliivibrio_salmonicida_A_A25_bc69__testmultiplegenomes.RAST.CDS.2096 | -
R_rxn00726: chorismate pyruvate lyase amino accepting anthranilate forming | Ammonium + Chorismate => H2O + H+ + Pyruvate + Anthranilate | cytosol | 4.1.3.27 | Aliivibrio_salmonicida_A_A25_bc69__testmultiplegenomes.RAST.CDS.1777 and Aliivibrio_salmonicida_A_A25_bc69__testmultiplegenomes.RAST.CDS.1778 | -
R_rxn00791: N 5 Phospho D ribosylanthranilate pyrophosphate phosphoribosyl transferase | 5-Phospho-alpha-D-ribose 1-diphosphate + Anthranilate => H+ + Diphosphate + N-(5-Phospho-D-ribosyl)anthranilate | cytosol | 2.4.2.18 | Aliivibrio_salmonicida_A_A25_bc69__testmultiplegenomes.RAST.CDS.1779 | -
R_rxn02508: N 5 Phospho beta D ribosylanthranilate ketol isomerase | N-(5-Phospho-D-ribosyl)anthranilate <=> 1-(2-Carboxyphenylamino)-1-deoxy-D-ribulose 5-phosphate | cytosol | 5.3.1.24 | Aliivibrio_salmonicida_A_A25_bc69__testmultiplegenomes.RAST.CDS.1780 | -
R_rxn02507: 1 2 Carboxyphenylamino 1 deoxy D ribulose 5 phosphate carboxy lyasecyclizing | H+ + 1-(2-Carboxyphenylamino)-1-deoxy-D-ribulose 5-phosphate => H2O + CO2 + C'-(3-Indolyl)-glycerol 3-phosphate | cytosol | 4.1.1.48 | Aliivibrio_salmonicida_A_A25_bc69__testmultiplegenomes.RAST.CDS.1780 | -
R_rxn01682: 1S 2R 1 C indol 3 ylglycerol 3 phosphate D glyceraldehyde 3 phosphate lyase | C'-(3-Indolyl)-glycerol 3-phosphate <=> Indole + Glyceraldehyde 3-phosphate | cytosol | 4.1.2.8, 4.2.1.20 | Aliivibrio_salmonicida_A_A25_bc69__testmultiplegenomes.RAST.CDS.1781 and Aliivibrio_salmonicida_A_A25_bc69__testmultiplegenomes.RAST.CDS.1782 | -
R_rxn00474: L serine hydro lyase adding indole L tryptophan forming | L-Serine + Indole => H2O + L-Tryptophan | cytosol | 4.2.1.122, 4.2.1.20 | Aliivibrio_salmonicida_A_A25_bc69__testmultiplegenomes.RAST.CDS.1781 and Aliivibrio_salmonicida_A_A25_bc69__testmultiplegenomes.RAST.CDS.1782 | -
R_rxn00727: Chorismate pyruvate lyase amino accepting | L-Glutamine + Chorismate => H+ + Pyruvate + L-Glutamate + Anthranilate | cytosol | 4.1.3.27 | Aliivibrio_salmonicida_A_A25_bc69__testmultiplegenomes.RAST.CDS.1777 and Aliivibrio_salmonicida_A_A25_bc69__testmultiplegenomes.RAST.CDS.1778 | -
R_rxn01256: Chorismate pyruvatemutase | Chorismate => Prephenate | cytosol | 5.4.99.5 | (Aliivibrio_salmonicida_A_A25_bc69__testmultiplegenomes.RAST.CDS.550 or Aliivibrio_salmonicida_A_A25_bc69__testmultiplegenomes.RAST.CDS.543) or (Aliivibrio_salmonicida_A_A25_bc69__testmultiplegenomes.RAST.CDS.1478 or Aliivibrio_salmonicida_A_A25_bc69__testmultiplegenomes.RAST.CDS.550) | -
R_rxn01000: prephenate hydro lyase decarboxylating phenylpyruvate forming | H+ + Prephenate => H2O + CO2 + Phenylpyruvate | cytosol | 4.2.1.51, 4.2.1.91 | (Aliivibrio_salmonicida_A_A25_bc69__testmultiplegenomes.RAST.CDS.550 or Aliivibrio_salmonicida_A_A25_bc69__testmultiplegenomes.RAST.CDS.543) or (Aliivibrio_salmonicida_A_A25_bc69__testmultiplegenomes.RAST.CDS.550 or Aliivibrio_salmonicida_A_A25_bc69__testmultiplegenomes.RAST.CDS.1478) | -
R_rxn01268: Prephenate NAD plus oxidoreductasedecarboxylating | NAD+ + Prephenate => CO2 + NADH + 3-(4-Hydroxyphenyl)pyruvate | cytosol | 1.3.1.12 | Aliivibrio_salmonicida_A_A25_bc69__testmultiplegenomes.RAST.CDS.543 or Aliivibrio_salmonicida_A_A25_bc69__testmultiplegenomes.RAST.CDS.2038 | -
R_rxn01269: Prephenate NADP plus oxidoreductasedecarboxylating | NADP+ + Prephenate => CO2 + NADPH + 3-(4-Hydroxyphenyl)pyruvate | cytosol | 1.3.1.13 | Aliivibrio_salmonicida_A_A25_bc69__testmultiplegenomes.RAST.CDS.543 | -